Butanoate metabolism in Citrobacter sp L17
Subsystem of AGORA2 Citrobacter sp L17, a genome-scale metabolic model of Citrobacter sp L17, version 2.01. It holds 7 reactions and 9 genes.

- crotonoyl-CoA(4-) + H+ + NADH <-> Butanoyl-CoA + NAD+ in the cytosol. acyl-CoA dehydrogenase (butanoyl-CoA) (EC 1.3.8.1), encoded by B397_RS10835. MetaNetX MNXR410.
- (R)-3-hydroxybutyrate + NAD+ <-> Acetoacetate + H+ + NADH in the cytosol. (R)-3-Hydroxybutanoate:NAD+ oxidoreductase (EC 1.1.1.30), encoded by B397_RS18500 or B397_RS01315. MetaNetX MNXR943.
- D-Malate + NAD+ -> CO2 + NADH + Pyruvate in the cytosol. malate decarboxylating oxidoreductase (decarboxylating) (EC 1.1.1.83), encoded by B397_RS16785 and B397_RS16785. MetaNetX MNXR3382.
- Acetoacetyl-CoA + H+ + NADPH -> (S)-3-hydroxybutanoyl-CoA(4-) + NADP+ in the cytosol. acetoacetyl-CoA reductase reversible, encoded by B397_RS18510.
- (S)-3-hydroxybutanoyl-CoA(4-) <-> (R)-3-hydroxybutanoyl-CoA(4-) in the cytosol. (S)-3-Hydroxybutanoyl-coa[c] 3-epimerase (EC 5.1.2.3), encoded by B397_RS12950 or B397_RS09685. MetaNetX MNXR6494.
- H2O + NAD+ + Succinic semialdehyde <-> 2 H+ + NADH + Succinate in the cytosol. succinate-semialdehyde dehydrogenase (NAD), reversible (EC 1.2.1.16, 1.2.1.24), encoded by B397_RS04235. MetaNetX MNXR4909.
- H2O + NADP+ + Succinic semialdehyde <-> 2 H+ + NADPH + Succinate in the cytosol. succinate-semialdehyde dehydrogenase (NADP), reversible (EC 1.2.1.16), encoded by B397_RS16200. MetaNetX MNXR4910.

Genes: B397_RS12950, B397_RS09685, B397_RS10835, B397_RS18500, B397_RS01315, B397_RS16785, B397_RS18510, B397_RS04235, B397_RS16200